One subsystem of Path2Models BMID000000142705, a genome-scale metabolic model of Bifidobacterium longum subsp. longum F8: 2 reactions and 2 genes.
The model assigns no subsystems; reactions are grouped by the KEGG pathway of their KEGG reaction, so a group may be only a fragment of its pathway. Arrows are two-way because the pipeline did not curate directions.

1. dTDPglucose 4,6-hydro-lyase, EC 4.2.1.46
   H2O + dTDP-4-dehydro-6-deoxy-alpha-D-glucose <=> dTDP-alpha-D-glucose  (intracellular)
   Genes: BIL_05790

2. dTTP:alpha-D-glucose-1-phosphate thymidylyltransferase, EC 2.7.7.24, 2.7.7.33
   H(+) + diphosphate(3-) + dTDP-alpha-D-glucose <=> H(+) + dTTP(3-) + alpha-D-glucose 1-phosphate(2-)  (intracellular)
   Genes: BIL_05770

Genes: BIL_05790, BIL_05770

Subsystem: Polyketide sugar unit biosynthesis